Propanoate metabolism in Prevotella sp. CAG:5226
Subsystem of 1262930.0 (lanl/friendlyNets), a genome-scale metabolic model of Prevotella sp. CAG:5226. It holds 3 reactions and 3 genes.
The model file names no subsystems; reactions are grouped by the subsystem or pathway that their identifiers have in BiGG, VMH, KEGG or MetaCyc, so a group may be only a fragment of its pathway.

reaction | equation | compartment | EC | gene rule | PMID
(S)-methylmalonyl-CoA carboxy-lyase (propanoyl-CoA-forming) | D-methylmalonyl-CoA + H+ -> Propionyl-CoA + CO2 | cytosol | 4.1.1.41, 4.1.1.94, 7.2.4.3 | CDA42745.1 | -
propanoyl-CoA:formate C-propanoyltransferase | CoA + 2-Oxobutyrate <-> Formate + Propionyl-CoA | cytosol | 2.3.1.-, 2.3.1.54 | CDA46024.1 | -
propanoyl-CoA:phosphate propanoyltransferase | Phosphate + Propionyl-CoA <-> Propionyl phosphate + CoA | cytosol | 2.3.1.-, 2.3.1.222, 2.3.1.8 | CDA42089.1 | -